Pentose phosphate pathway in an organism or community that the file does not name
Subsystem of MethanosarcinaMazei.mdl (vicru93/Community-scale-metabolic-modelling-in-AD), a genome-scale metabolic model of an organism or community that the file does not name. It holds 3 reactions and 6 genes.
The model file names no subsystems; reactions are grouped by the subsystem or pathway that their identifiers have in BiGG, VMH, KEGG or MetaCyc, so a group may be only a fragment of its pathway.

reaction | equation | compartment | EC | gene rule | PMID
rxn00777_c0: D-ribose-5-phosphate aldose-ketose-isomerase | ribose-5-phosphate <-> D-Ribulose5-phosphate | cytosol | 5.3.1.6 | Methanosarcina_Mazei_REF.CDS.1571_mRNA and Methanosarcina_Mazei_REF.CDS.1571 | -
rxn03643_c0: D-arabino-hex-3-ulose-6-phosphate formaldehyde-lyase (D-ribulose-5-phosphate-forming) | Formaldehyde + D-Ribulose5-phosphate <-> D-arabino-6-Phospho-hex-3-ulose | cytosol | 4.1.2.43 | Methanosarcina_Mazei_REF.CDS.117 and Methanosarcina_Mazei_REF.CDS.45 | -
rxn00770_c0: ATP:D-ribose-5-phosphate diphosphotransferase | ATP + ribose-5-phosphate <-> AMP + H+ + PRPP | cytosol | 2.7.6.1 | Methanosarcina_Mazei_REF.CDS.3145 and Methanosarcina_Mazei_REF.CDS.3145_mRNA | -